One subsystem of Phaseolus_vulgaris_SEED_model (dengxiao01/model_contorl), a genome-scale metabolic model of Phaseolus vulgaris: 22 reactions and 13 genes.
The model file names no subsystems; reactions are grouped by the subsystem or pathway that their identifiers have in BiGG, VMH, KEGG or MetaCyc, so a group may be only a fragment of its pathway.

- H2O + NAD -> AMP + 2 H+ + Nicotinamide ribonucleotide in the cytosol_0. NAD+ phosphohydrolase (EC 3.6.1.22, 3.6.1.9), encoded by Phvul.009G197200.1.
- ATP + Nicotinamide ribonucleotide <-> NAD + PPi in the cytosol_0. ATP:nicotinamide-nucleotide adenylyltransferase (EC 2.7.7.1, 2.7.7.18), encoded by unknown gene.
- H2O + Nicotinamide ribonucleotide -> H+ + ribose-5-phosphate + Nicotinamide in the cytosol_0. Nicotinamide D-ribonucleotide phosphoribohydrolase (EC 3.2.2.14, 3.2.2.6), encoded by unknown gene.
- H2O + Nicotinamide -> NH3 + Niacin in the cytosol_0. Nicotinamide amidohydrolase (EC 3.5.1.19, 3.5.1.4), encoded by (Phvul.010G147700.1 or Phvul.010G147800.1) or Phvul.003G004400.1.
- S-Adenosyl-L-methionine + Niacin <-> S-Adenosyl-homocysteine + Gynesine in the cytosol_0. S-Adenosyl-L-methionine:nicotinate N-methyltransferase (EC 2.1.1.7), encoded by unknown gene.
- PRPP + Niacin -> PPi + Nicotinate ribonucleotide in the cytosol_0. Nicotinate D ribonucleotide diphosphate phosphoribosyltransferase (EC 2.4.2.11), encoded by Phvul.002G017800.1 or Phvul.003G243000.1.
- ATP + Nicotinate ribonucleotide <-> PPi + Deamido-NAD in the cytosol_0. ATP:nicotinamide-nucleotide adenylyltransferase (EC 2.7.7.1, 2.7.7.18), encoded by unknown gene.
- ATP + NH3 + Deamido-NAD -> NAD + PPi + AMP + 2 H+ in the cytosol_0. deamido NAD plus ammonia ligase AMP forming (EC 6.3.1.5, 6.3.5.1), encoded by Phvul.002G328900.1.
- H2O + Nicotinamide ribonucleotide <-> Phosphate + N-Ribosylnicotinamide in the cytosol_0. Nicotinamide ribonucleotide phosphohydrolase (EC 3.1.3.5), encoded by Phvul.010G137700.1 or Phvul.005G157500.1 or Phvul.007G137100.1.
- ATP + N-Ribosylnicotinamide -> ADP + H+ + Nicotinamide ribonucleotide in the cytosol_0. ATP:N-ribosylnicotinamide 5'-phosphotransferase (EC 2.7.1.22), encoded by unknown gene.
- H2O + NAD -> AMP + 2 H+ + Nicotinamide ribonucleotide in the stroma_0. NAD+ phosphohydrolase (EC 3.6.1.22, 3.6.1.9), encoded by Phvul.009G197200.1.
- ATP + NAD -> NADP + ADP + H+ in the cytosol_0. ATP:NAD+ 2'-phosphotransferase (EC 2.7.1.23), encoded by Phvul.011G022700.1.
- ATP + NAD -> NADP + ADP + H+ in the stroma_0. ATP:NAD+ 2'-phosphotransferase (EC 2.7.1.23), encoded by Phvul.011G022700.1.
- NAD + NADPH <-> NADH + NADP in the cytosol_0. NADPH:NAD+ oxidoreductase (B-specific) (EC 1.6.1.1, 1.6.1.2, 1.6.1.3), encoded by unknown gene.
- H2O + NADP <-> NAD + Phosphate in the cytosol_0. NADP plus 2 phosphohydrolase (EC 3.1.3.-, 3.1.3.2), encoded by unknown gene.
- O2 + L-Aspartate -> H2O2 + H+ + Iminoaspartate in the cytosol_0. L aspartate oxygen oxidoreductase (EC 1.4.3.16), encoded by unknown gene.
- 2 H2O + Phosphate + Quinolinate <-> Glycerone-phosphate + Iminoaspartate in the cytosol_0. glycerone phosphate iminosuccinate alkyltransferase cyclizing (EC 2.5.1.72), encoded by Phvul.003G202900.1.
- O2 + L-Aspartate -> H2O2 + H+ + Iminoaspartate in the stroma_0. L aspartate oxygen oxidoreductase d0 (EC 1.4.3.16), encoded by unknown gene.
- 2 H2O + Phosphate + Quinolinate <-> Glycerone-phosphate + Iminoaspartate in the stroma_0. glycerone phosphate iminosuccinate alkyltransferase cyclizing d0 (EC 2.5.1.72), encoded by Phvul.003G202900.1.
- ATP + Nicotinate D-ribonucleoside -> ADP + H+ + Nicotinate ribonucleotide in the cytosol_0. ATP beta D ribosylnicotinate 5 phosphotransferase (EC 2.7.1.173, 2.7.1.22), encoded by unknown gene.
- H+ + PRPP + Quinolinate -> CO2 + PPi + Nicotinate ribonucleotide in the cytosol_0. Nicotinate nucleotide pyrophosphate phosphoribosyltransferase carboxylating (EC 2.4.2.19), encoded by Phvul.003G023500.1.
- H+ + PRPP + Quinolinate -> CO2 + PPi + Nicotinate ribonucleotide in the stroma_0. Nicotinate nucleotide pyrophosphate phosphoribosyltransferase carboxylating d0 (EC 2.4.2.19), encoded by Phvul.003G023500.1.

Genes: Phvul.009G197200.1, Phvul.011G022700.1, Phvul.002G328900.1, Phvul.010G147700.1, Phvul.010G147800.1, Phvul.003G004400.1, Phvul.002G017800.1, Phvul.003G243000.1, Phvul.010G137700.1, Phvul.005G157500.1, Phvul.007G137100.1, Phvul.003G023500.1, Phvul.003G202900.1

Subsystem: Nicotinate and nicotinamide metabolism